One subsystem of KBase model GCF_000612685.1, a genome-scale metabolic model of Castellaniella defragrans 65Phen: 11 reactions and 10 genes.
The model file names no subsystems; reactions are grouped by the subsystem or pathway that their identifiers have in BiGG, VMH, KEGG or MetaCyc, so a group may be only a fragment of its pathway.

reaction | equation | compartment | EC | gene rule | PMID
CoA:apo-[acyl-carrier-protein] pantetheinephosphotransferase | CoA + apo-ACP ⇌ Adenosine 3-5-bisphosphate + ACP | cytosol | 2.7.8.-, 2.7.8.7 | BN940_RS07005 | -
ATP:pantothenate 4'-phosphotransferase | ATP + PAN ⇌ ADP + H+ + 4-phosphopantothenate | cytosol | 2.7.1.33 | BN940_RS02030 | -
(R)-4'-Phosphopantothenate:L-cysteine ligase | CTP + L-Cysteine + 4-phosphopantothenate → PPi + CMP + 2 H+ + (R)-4'-Phosphopantothenoyl-L-cysteine | cytosol | 6.3.2.5 | BN940_RS10995 | -
N-[(R)-4'-Phosphopantothenoyl]-L-cysteine carboxy-lyase | H+ + (R)-4'-Phosphopantothenoyl-L-cysteine → CO2 + Phosphopantetheine | cytosol | 4.1.1.36 | BN940_RS10995 | -
ATP:pantetheine-4'-phosphate adenylyltransferase | ATP + Phosphopantetheine ⇌ PPi + Dephospho-CoA | cytosol | 2.7.7.3 | BN940_RS16585 | -
ATP:dephospho-CoA 3'-phosphotransferase | ATP + Dephospho-CoA → ADP + CoA + H+ | cytosol | 2.7.1.24 | BN940_RS03460 | -
(R)-4'-Phosphopantothenate:L-cysteine ligase | ATP + L-Cysteine + 4-phosphopantothenate → PPi + AMP + 2 H+ + (R)-4'-Phosphopantothenoyl-L-cysteine | cytosol | 6.3.2.5, 6.3.2.51 | BN940_RS10995 | -
(R)-Pantoate:NADP+ 2-oxidoreductase | NADP + Pantoate ⇌ NADPH + H+ + 2-Dehydropantoate | cytosol | 1.1.1.169 | BN940_RS13370 or BN940_RS05895 | -
5,10-Methylenetetrahydrofolate:3-methyl-2-oxobutanoate hydroxymethyltransferase | H2O + 3-Methyl-2-oxobutanoate + 5-10-Methylenetetrahydrofolate ⇌ Tetrahydrofolate + 2-Dehydropantoate | cytosol | 2.1.2.11 | BN940_RS02520 | -
2,3-Dihydroxy-3-methylbutanoate:NADP+ oxidoreductase (isomerizing) | NADPH + H+ + ALCTT ⇌ NADP + 2,3-Dihydroxy-isovalerate | cytosol | 1.1.1.86 | BN940_RS13370 | -
2,3-Dihydroxy-3-methylbutanoate hydro-lyase | 2,3-Dihydroxy-isovalerate → H2O + 3-Methyl-2-oxobutanoate | cytosol | 4.2.1.9 | BN940_RS03800 and BN940_RS03770 | -

Subsystem: Pantothenate and CoA biosynthesis